Acyl-CoA hydrolysis in Homo sapiens
Subsystem of NCI_H226 (SysBioChalmers/EnzymeConstrained_humanModels), a genome-scale metabolic model of Homo sapiens. It holds 61 reactions and 5 genes.

1. HMR_0154, EC 3.1.2.2
   H2O + propanoyl-CoA → CoA + H+ + propanoate  (cytosol)
   Genes: ACOT7 or ACOT2 or ACOT9 or ACOT1
   Evidence: PMID 11013297

2. HMR_0189, EC 3.1.2.2
   H2O + lauroyl-CoA → CoA + H+ + lauric acid  (cytosol)
   Genes: ACOT7 or ACOT2 or ACOT1

3. Palmitoyl Coenzyme A Hydrolase (HMR_0193), EC 3.1.2.2
   H2O + tridecanoyl-CoA → CoA + H+ + tridecylic acid  (cytosol)
   Genes: ACOT7 or ACOT2 or ACOT1

4. HMR_0197, EC 3.1.2.2
   H2O + myristoyl-CoA → CoA + H+ + myristic acid  (cytosol)
   Genes: ACOT7 or ACOT2 or ACOT1

5. Palmitoyl Coenzyme A Hydrolase (HMR_0201), EC 3.1.2.2
   (9E)-tetradecenoyl-CoA + H2O → (9E)-tetradecenoic acid + CoA + H+  (cytosol)
   Genes: ACOT7 or ACOT2 or ACOT1

6. Palmitoyl Coenzyme A Hydrolase (HMR_0206), EC 3.1.2.2
   (7Z)-tetradecenoyl-CoA + H2O → (7Z)-tetradecenoic acid + CoA + H+  (cytosol)
   Genes: ACOT7 or ACOT2 or ACOT1

7. Palmitoyl Coenzyme A Hydrolase (HMR_0210), EC 3.1.2.2
   5-tetradecenoyl-CoA + H2O → CoA + H+ + physeteric acid  (cytosol)
   Genes: ACOT7 or ACOT2 or ACOT1

8. Palmitoyl Coenzyme A Hydrolase (HMR_0214), EC 3.1.2.2
   H2O + pentadecanoyl-CoA → CoA + H+ + pentadecylic acid  (cytosol)
   Genes: ACOT7 or ACOT2 or ACOT1

9. HMR_0223, EC 3.1.2.2
   H2O + palmitoyl-CoA → CoA + H+ + palmitate  (cytosol)
   Genes: ACOT7 or ACOT2 or ACOT1

10. HMR_0230, EC 3.1.2.2
   H2O + palmitoleoyl-CoA → CoA + H+ + palmitolate  (cytosol)
   Genes: ACOT7 or ACOT2 or ACOT1

11. Palmitoyl Coenzyme A Hydrolase (HMR_0234), EC 3.1.2.2
   7-hexadecenoyl-CoA + H2O → 7-palmitoleic acid + CoA + H+  (cytosol)
   Genes: ACOT7 or ACOT2 or ACOT1

12. Palmitoyl Coenzyme A Hydrolase (HMR_0238), EC 3.1.2.2
   H2O + heptadecanoyl-CoA → CoA + H+ + margaric acid  (cytosol)
   Genes: ACOT7 or ACOT2 or ACOT1

13. Palmitoyl Coenzyme A Hydrolase (HMR_0242), EC 3.1.2.2
   (10Z)-heptadecenoyl-CoA + H2O → (10Z)-heptadecenoic acid + CoA + H+  (cytosol)
   Genes: ACOT7 or ACOT2 or ACOT1

14. Palmitoyl Coenzyme A Hydrolase (HMR_0246), EC 3.1.2.2
   9-heptadecenoyl-CoA + H2O → 9-heptadecylenic acid + CoA + H+  (cytosol)
   Genes: ACOT7 or ACOT2 or ACOT1

15. HMR_0250, EC 3.1.2.2
   H2O + stearoyl-CoA → CoA + H+ + stearate  (cytosol)
   Genes: ACOT7 or ACOT2 or ACOT1
   Evidence: PMID 10092594, 9153233, 16103133, 16940157, 10578051

16. Palmitoyl Coenzyme A Hydrolase (HMR_0256), EC 3.1.2.2
   (13Z)-octadecenoyl-CoA + H2O → (13Z)-octadecenoic acid + CoA + H+  (cytosol)
   Genes: ACOT7 or ACOT2 or ACOT1

17. Palmitoyl Coenzyme A Hydrolase (HMR_0260), EC 3.1.2.2
   cis-vaccenoyl-CoA + H2O → cis-vaccenic acid + CoA + H+  (cytosol)
   Genes: ACOT7 or ACOT2 or ACOT1

18. HMR_0264, EC 3.1.2.2
   H2O + oleoyl-CoA → CoA + H+ + oleate  (cytosol)
   Genes: ACOT7 or ACOT2 or ACOT1

19. Palmitoyl Coenzyme A Hydrolase (HMR_0268), EC 3.1.2.2
   (9E)-octadecenoyl-CoA + H2O → CoA + elaidate + H+  (cytosol)
   Genes: ACOT7 or ACOT2 or ACOT1

20. Palmitoyl Coenzyme A Hydrolase (HMR_0272), EC 3.1.2.2
   (7Z)-octadecenoyl-CoA + H2O → (7Z)-octadecenoic acid + CoA + H+  (cytosol)
   Genes: ACOT7 or ACOT2 or ACOT1

21. Palmitoyl Coenzyme A Hydrolase (HMR_0276), EC 3.1.2.2
   (6Z,9Z)-octadecadienoyl-CoA + H2O → (6Z,9Z)-octadecadienoic acid + CoA + H+  (cytosol)
   Genes: ACOT7 or ACOT2 or ACOT1

22. Palmitoyl Coenzyme A Hydrolase (HMR_0280), EC 3.1.2.2
   H2O + nonadecanoyl-CoA → CoA + H+ + nonadecylic acid  (cytosol)
   Genes: ACOT7 or ACOT2 or ACOT1

23. HMR_0284, EC 3.1.2.2
   eicosanoyl-CoA + H2O → CoA + eicosanoate + H+  (cytosol)
   Genes: ACOT7 or ACOT2 or ACOT1
   Evidence: PMID 10092594, 9153233, 16103133, 16940157, 10578051

24. Palmitoyl Coenzyme A Hydrolase (HMR_0290), EC 3.1.2.2
   (13Z)-eicosenoyl-CoA + H2O → (13Z)-eicosenoic acid + CoA + H+  (cytosol)
   Genes: ACOT7 or ACOT2 or ACOT1

25. HMR_0294, EC 3.1.2.2
   (11Z)-eicosenoyl-CoA + H2O → cis-gondoic acid + CoA  (cytosol)
   Genes: ACOT7 or ACOT2 or ACOT1

26. Palmitoyl Coenzyme A Hydrolase (HMR_0298), EC 3.1.2.2
   9-eicosenoyl-CoA + H2O → 9-eicosenoic acid + CoA + H+  (cytosol)
   Genes: ACOT7 or ACOT2 or ACOT1

27. Palmitoyl Coenzyme A Hydrolase (HMR_0302), EC 3.1.2.2
   (8Z,11Z)-eicosadienoyl-CoA + H2O → 8,11-eicosadienoic acid + CoA + H+  (cytosol)
   Genes: ACOT7 or ACOT2 or ACOT1

28. Palmitoyl Coenzyme A Hydrolase (HMR_0306), EC 3.1.2.2
   (5Z,8Z,11Z)-eicosatrienoyl-CoA + H2O → CoA + mead acid  (cytosol)
   Genes: ACOT7 or ACOT2 or ACOT1

29. Palmitoyl Coenzyme A Hydrolase (HMR_0310), EC 3.1.2.2
   H2O + heneicosanoyl-CoA → CoA + H+ + henicosanoic acid  (cytosol)
   Genes: ACOT7 or ACOT2 or ACOT1

30. HMR_0314, EC 3.1.2.2
   docosanoyl-CoA + H2O → behenic acid + CoA + H+  (cytosol)
   Genes: ACOT7 or ACOT2 or ACOT1
   Evidence: PMID 10092594, 9153233, 16103133, 16940157, 10578051

31. HMR_0320, EC 3.1.2.2
   (13Z)-docosenoyl-CoA + H2O → cis-erucic acid + CoA + H+  (cytosol)
   Genes: ACOT7 or ACOT2 or ACOT1

32. Palmitoyl Coenzyme A Hydrolase (HMR_0324), EC 3.1.2.2
   (11Z)-docosenoyl-CoA + H2O → cis-cetoleic acid + CoA + H+  (cytosol)
   Genes: ACOT7 or ACOT2 or ACOT1

33. Palmitoyl Coenzyme A Hydrolase (HMR_0328), EC 3.1.2.2
   H2O + tricosanoyl-CoA → CoA + H+ + tricosanoic acid  (cytosol)
   Genes: ACOT7 or ACOT2 or ACOT1

34. HMR_0332, EC 3.1.2.2
   H2O + tetracosanoyl-CoA → CoA + H+ + lignocerate  (cytosol)
   Genes: ACOT7 or ACOT2 or ACOT1
   Evidence: PMID 10092594, 9153233, 16103133, 16940157, 10578051

35. HMR_0338, EC 3.1.2.2
   (15Z)-tetracosenoyl-CoA + H2O → CoA + H+ + nervonic acid  (cytosol)
   Genes: ACOT7 or ACOT2 or ACOT1

36. HMR_0342, EC 3.1.2.2
   H2O + hexacosanoyl-CoA → cerotic acid + CoA + H+  (cytosol)
   Genes: ACOT7 or ACOT2 or ACOT1

37. Palmitoyl Coenzyme A Hydrolase (HMR_0346), EC 3.1.2.2
   H2O + hexacosenoyl-CoA → CoA + H+ + ximenic acid  (cytosol)
   Genes: ACOT7 or ACOT2 or ACOT1

38. HMR_0350, EC 3.1.2.2
   H2O + linolenoyl-CoA → CoA + H+ + linolenate  (cytosol)
   Genes: ACOT7 or ACOT2 or ACOT1

39. Palmitoyl Coenzyme A Hydrolase (HMR_0354), EC 3.1.2.2
   (6Z,9Z,12Z,15Z)-octadecatetraenoyl-CoA + H2O → CoA + H+ + stearidonic acid  (cytosol)
   Genes: ACOT7 or ACOT2 or ACOT1

40. Palmitoyl Coenzyme A Hydrolase (HMR_0358), EC 3.1.2.2
   (8Z,11Z,14Z,17Z)-eicosatetraenoyl-CoA + H2O → CoA + H+ + omega-3-arachidonic acid  (cytosol)
   Genes: ACOT7 or ACOT2 or ACOT1

41. Palmitoyl Coenzyme A Hydrolase (HMR_0362), EC 3.1.2.2
   (5Z,8Z,11Z,14Z,17Z)-eicosapentaenoyl-CoA + H2O → CoA + EPA + H+  (cytosol)
   Genes: ACOT7 or ACOT2 or ACOT1

42. Palmitoyl Coenzyme A Hydrolase (HMR_0366), EC 3.1.2.2
   (7Z,10Z,13Z,16Z,19Z)-docosapentaenoyl-CoA + H2O → CoA + DPA + H+  (cytosol)
   Genes: ACOT7 or ACOT2 or ACOT1

43. Palmitoyl Coenzyme A Hydrolase (HMR_0370), EC 3.1.2.2
   (9Z,12Z,15Z,18Z,21Z)-tetracosapentaenoyl-CoA + H2O → (9Z,12Z,15Z,18Z,21Z)-TPA + CoA + H+  (cytosol)
   Genes: ACOT7 or ACOT2 or ACOT1

44. Palmitoyl Coenzyme A Hydrolase (HMR_0374), EC 3.1.2.2
   (6Z,9Z,12Z,15Z,18Z,21Z)-tetracosahexaenoyl-CoA + H2O → (6Z,9Z,12Z,15Z,18Z,21Z)-THA + CoA + H+  (cytosol)
   Genes: ACOT7 or ACOT2 or ACOT1

45. Palmitoyl Coenzyme A Hydrolase (HMR_0378), EC 3.1.2.2
   (4Z,7Z,10Z,13Z,16Z,19Z)-docosahexaenoyl-CoA + H2O → CoA + DHA + H+  (cytosol)
   Genes: ACOT7 or ACOT2 or ACOT1

46. Palmitoyl Coenzyme A Hydrolase (HMR_0382), EC 3.1.2.2
   (11Z,14Z,17Z)-eicosatrienoyl-CoA + H2O → (11Z,14Z,17Z)-eicosatrienoic acid + CoA + H+  (cytosol)
   Genes: ACOT7 or ACOT2 or ACOT1

47. Palmitoyl Coenzyme A Hydrolase (HMR_0386), EC 3.1.2.2
   13,16,19-docosatrienoyl-CoA + H2O → 13,16,19-docosatrienoic acid + CoA + H+  (cytosol)
   Genes: ACOT7 or ACOT2 or ACOT1

48. Palmitoyl Coenzyme A Hydrolase (HMR_0390), EC 3.1.2.2
   10,13,16,19-docosatetraenoyl-CoA + H2O → 10,13,16,19-docosatetraenoic acid + CoA + H+  (cytosol)
   Genes: ACOT7 or ACOT2 or ACOT1

49. Palmitoyl Coenzyme A Hydrolase (HMR_0394), EC 3.1.2.2
   12,15,18,21-tetracosatetraenoyl-CoA + H2O → 12,15,18,21-tetracosatetraenoic acid + CoA + H+  (cytosol)
   Genes: ACOT7 or ACOT2 or ACOT1

50. HMR_0398, EC 3.1.2.2
   H2O + linoleoyl-CoA → CoA + H+ + linoleate  (cytosol)
   Genes: ACOT7 or ACOT2 or ACOT1

51. HMR_0402, EC 3.1.2.2
   gamma-linolenoyl-CoA + H2O → CoA + gamma-linolenate + H+  (cytosol)
   Genes: ACOT7 or ACOT2 or ACOT1

52. Palmitoyl Coenzyme A Hydrolase (HMR_0406), EC 3.1.2.2
   dihomo-gamma-linolenoyl-CoA + H2O → CoA + dihomo-gamma-linolenate + H+  (cytosol)
   Genes: ACOT7 or ACOT2 or ACOT1

53. Palmitoyl Coenzyme A Hydrolase (HMR_0410), EC 3.1.2.2
   arachidonyl-CoA + H2O → arachidonate + CoA + H+  (cytosol)
   Genes: ACOT7 or ACOT2 or ACOT1

54. Palmitoyl Coenzyme A Hydrolase (HMR_0414), EC 3.1.2.2
   (7Z,10Z,13Z,16Z)-docosatetraenoyl-CoA + H2O → adrenic acid + CoA + H+  (cytosol)
   Genes: ACOT7 or ACOT2 or ACOT1

55. Palmitoyl Coenzyme A Hydrolase (HMR_0418), EC 3.1.2.2
   (9Z,12Z,15Z,18Z)-tetracosatetraenoyl-CoA + H2O → (9Z,12Z,15Z,18Z)-TTA + CoA + H+  (cytosol)
   Genes: ACOT7 or ACOT2 or ACOT1

56. Palmitoyl Coenzyme A Hydrolase (HMR_0422), EC 3.1.2.2
   (6Z,9Z,12Z,15Z,18Z)-tetracosapentaenoyl-CoA + H2O → (6Z,9Z,12Z,15Z,18Z)-TPA + CoA + H+  (cytosol)
   Genes: ACOT7 or ACOT2 or ACOT1

57. Palmitoyl Coenzyme A Hydrolase (HMR_0426), EC 3.1.2.2
   (4Z,7Z,10Z,13Z,16Z)-docosapentaenoyl-CoA + H2O → (4Z,7Z,10Z,13Z,16Z)-DPA + CoA + H+  (cytosol)
   Genes: ACOT7 or ACOT2 or ACOT1

58. Palmitoyl Coenzyme A Hydrolase (HMR_0430), EC 3.1.2.2
   (11Z,14Z)-eicosadienoyl-CoA + H2O → (11Z,14Z)-eicosadienoic acid + CoA + H+  (cytosol)
   Genes: ACOT7 or ACOT2 or ACOT1

59. Palmitoyl Coenzyme A Hydrolase (HMR_0434), EC 3.1.2.2
   (13Z,16Z)-docosadienoyl-CoA + H2O → (13Z,16Z)-docosadienoic acid + CoA + H+  (cytosol)
   Genes: ACOT7 or ACOT2 or ACOT1

60. Palmitoyl Coenzyme A Hydrolase (HMR_0438), EC 3.1.2.2
   10,13,16-docosatrienoyl-CoA + H2O → 10,13,16-docosatriynoic acid + CoA + H+  (cytosol)
   Genes: ACOT7 or ACOT2 or ACOT1

61. Choloyl Coenzyme A Hydrolase (HMR_3475), EC 3.1.2.27
   acetyl-CoA + H2O → acetate + CoA + H+  (peroxisome)
   Genes: ACOT8
   Evidence: PMID 10092594, 16756494